GCF_000010185_Fm (hariszaf/metabolic_toy_model): Cell Envelope Biosynthesis
Organism: an organism or community that the file does not name
22 reactions and 13 genes.
The model file names no subsystems; reactions are grouped by the subsystem or pathway that their identifiers have in BiGG, VMH, KEGG or MetaCyc, so a group may be only a fragment of its pathway.

1. Acyl-[acyl-carrier-protein] synthetase  (n-C12:0) (AACPS7), EC 6.2.1.
   Acyl carrier protein + ATP + Dodecanoate (n-C12:0) -> AMP + Dodecanoyl-ACP (n-C12:0ACP) + Diphosphate  (cytosol)
   MetaNetX MNXR95146

2. D-alanine-D-alanine ligase (reversible) (ALAALAr), EC 6.3.2.4
   2 D-Alanine + ATP <-> ADP + D-Alanyl-D-alanine + H+ + Phosphate  (cytosol)
   Genes: NC_010376_1_271
   Rhea 11224, 11225; KEGG R01150; MetaNetX MNXR95678

3. UDP-N-acetylmuramoyl-L-alanyl-D-glutamyl-meso-2,6-diaminopimeloyl-D-alanyl-D-alanine synthetase (UGMDDS), EC 6.3.2.10
   D-Alanyl-D-alanine + ATP + UDP-N-acetylmuramoyl-L-alanyl-D-gamma-glutamyl-meso-2,6-diaminopimelate -> ADP + H+ + Phosphate + UDP-N-acetylmuramoyl-L-alanyl-D-glutamyl-meso-2,6-diaminopimeloyl-D-alanyl-D-alanine  (cytosol)
   Genes: NC_010376_1_270
   MetaNetX MNXR105094

4. Phospho-N-acetylmuramoyl-pentapeptide-transferase (meso-2,6-diaminopimelate) (PAPPT3), EC 2.7.8.13
   Undecaprenyl phosphate + UDP-N-acetylmuramoyl-L-alanyl-D-glutamyl-meso-2,6-diaminopimeloyl-D-alanyl-D-alanine -> Undecaprenyl-diphospho-N-acetylmuramoyl-L-alanyl-D-glutamyl-meso-2,6-diaminopimeloyl-D-alanyl-D-alanine + UMP  (cytosol)
   Genes: NC_010376_1_622
   MetaNetX MNXR102373

5. UDP-N-acetylglucosamine-N-acetylmuramyl-(pentapeptide)pyrophosphoryl-undecaprenol N-acetylglucosamine transferase (UAGPT3), EC 2.4.1.227
   UDP-N-acetyl-D-glucosamine + Undecaprenyl-diphospho-N-acetylmuramoyl-L-alanyl-D-glutamyl-meso-2,6-diaminopimeloyl-D-alanyl-D-alanine -> H+ + Undecaprenyl-diphospho-N-acetylmuramoyl-(N-acetylglucosamine)-L-ala-D-glu-meso-2,6-diaminopimeloyl-D-ala-D-ala + UDP  (cytosol)
   Rhea 31227, 31228; KEGG R05032, R06174; MetaNetX MNXR139325

6. Fatty-acid-CoA ligase (tetradecenoate transport via vectoral Co-A coupling) (FACOAL141t2pp)
   ATP [cytosol] + CoA [cytosol] + H+ [periplasm] + Tetradecenoate (n-C14:1) [periplasm] -> AMP [cytosol] + H+ [cytosol] + Diphosphate [cytosol] + Tetradecenoyl-CoA (n-C14:1CoA) [cytosol]
   MetaNetX MNXR99149

7. Fatty-acid-CoA thioesterase (tetradecenoate) (FACOAE141)
   H2O + Tetradecenoyl-CoA (n-C14:1CoA) -> CoA + H+ + Tetradecenoate (n-C14:1)  (cytosol)
   MetaNetX MNXR99130

8. Fatty-acid-CoA ligase (hexadecenoate transport via vectoral Co-A coupling) (FACOAL161t2pp)
   ATP [cytosol] + CoA [cytosol] + H+ [periplasm] + Hexadecenoate (n-C16:1) [periplasm] -> AMP [cytosol] + H+ [cytosol] + Hexadecenoyl-CoA (n-C16:1CoA) [cytosol] + Diphosphate [cytosol]
   MetaNetX MNXR99158

9. Fatty-acid-CoA thioesterase (hexadecenoate) (FACOAE161)
   H2O + Hexadecenoyl-CoA (n-C16:1CoA) -> CoA + H+ + Hexadecenoate (n-C16:1)  (cytosol)
   MetaNetX MNXR99132

10. Acyl-[acyl-carrier-protein] synthetase  (n-C16:1) (AACPS4)
   Acyl carrier protein + ATP + Hexadecenoate (n-C16:1) -> AMP + Cis-hexadec-9-enoyl-[acyl-carrier protein] (n-C16:1) + Diphosphate  (cytosol)
   MetaNetX MNXR95143

11. Glucosamine-1-phosphate N-acetyltransferase (G1PACT), EC 2.3.1.157, 2.3.1.4
   Acetyl-CoA + D-Glucosamine 1-phosphate -> N-Acetyl-D-glucosamine 1-phosphate + CoA + H+  (cytosol)
   Genes: NC_010376_1_485
   MetaNetX MNXR99841

12. UDP-N-acetylglucosamine diphosphorylase (UAGDP), EC 2.7.7.23
   N-Acetyl-D-glucosamine 1-phosphate + H+ + UTP -> Diphosphate + UDP-N-acetyl-D-glucosamine  (cytosol)
   Genes: NC_010376_1_485
   MetaNetX MNXR105033

13. UDP-N-acetylglucosamine 1-carboxyvinyltransferase (UAGCVT), EC 2.5.1.7
   Phosphoenolpyruvate + UDP-N-acetyl-D-glucosamine -> Phosphate + UDP-N-acetyl-3-O-(1-carboxyvinyl)-D-glucosamine  (cytosol)
   Genes: NC_010376_1_1516
   Rhea 18681, 18682; KEGG R00660; MetaNetX MNXR105032

14. UDP-N-acetylenolpyruvoylglucosamine reductase (UAPGR), EC 1.3.1.98
   H+ + NADPH + UDP-N-acetyl-3-O-(1-carboxyvinyl)-D-glucosamine -> NADP+ + UDP-N-acetylmuramate  (cytosol)
   Genes: NC_010376_1_1093
   Rhea 12248, 12249; KEGG R03192; MetaNetX MNXR141027

15. UDP-N-acetylmuramoyl-L-alanine synthetase (UAMAS), EC 6.3.2.8
   L-Alanine + ATP + UDP-N-acetylmuramate -> ADP + H+ + Phosphate + UDP-N-acetylmuramoyl-L-alanine  (cytosol)
   Genes: NC_010376_1_430
   Rhea 23372, 23373; KEGG R03193; MetaNetX MNXR141024

16. UDP-N-acetylmuramoyl-L-alanyl-D-glutamate synthetase (UAMAGS), EC 6.3.2.9
   ATP + D-Glutamate + UDP-N-acetylmuramoyl-L-alanine -> ADP + H+ + Phosphate + UDP-N-acetylmuramoyl-L-alanyl-D-glutamate  (cytosol)
   Genes: NC_010376_1_623
   Rhea 16429, 16430; KEGG R02783; MetaNetX MNXR105038

17. UDP-N-acetylmuramoyl-L-alanyl-D-glutamyl-meso-2,6-diaminopimelate synthetase (UAAGDS), EC 6.3.2.13
   Meso-2,6-Diaminoheptanedioate + ATP + UDP-N-acetylmuramoyl-L-alanyl-D-glutamate -> ADP + H+ + Phosphate + UDP-N-acetylmuramoyl-L-alanyl-D-gamma-glutamyl-meso-2,6-diaminopimelate  (cytosol)
   Genes: NC_010376_1_1562
   MetaNetX MNXR105013

18. UTP-glucose-1-phosphate uridylyltransferase (irreversible) (GALUi), EC 2.7.7.64, 2.7.7.9
   D-Glucose 1-phosphate + H+ + UTP -> Diphosphate + UDPglucose  (cytosol)
   Genes: NC_010376_1_1527
   Rhea 19889, 19890; KEGG R00289; MetaNetX MNXR143121

19. Glutamine-fructose-6-phosphate transaminase (GF6PTA), EC 2.6.1.16
   D-Fructose 6-phosphate + L-Glutamine -> D-Glucosamine 6-phosphate + L-Glutamate  (cytosol)
   Genes: NC_010376_1_1223
   MetaNetX MNXR100107

20. Phosphoglucosamine mutase (PGAMT), EC 5.4.2.10
   D-Glucosamine 1-phosphate <-> D-Glucosamine 6-phosphate  (cytosol)
   Genes: NC_010376_1_1230
   Rhea 23424, 23425; KEGG R02060; MetaNetX MNXR102526

21. Glutamate racemase (GLUR), EC 5.1.1.3
   D-Glutamate <-> L-Glutamate  (cytosol)
   Rhea 12813, 12814; KEGG R00260; MetaNetX MNXR100288

22. Undecaprenyl-diphosphatase (UDCPDP)
   H2O + Undecaprenyl diphosphate -> H+ + Phosphate + Undecaprenyl phosphate  (cytosol)
   Genes: NC_010376_1_575
   Rhea 17069, 17070; MetaNetX MNXR105042

Genes: NC_010376_1_271, NC_010376_1_485, NC_010376_1_1527, NC_010376_1_1223, NC_010376_1_622, NC_010376_1_1230, NC_010376_1_1562, NC_010376_1_1516, NC_010376_1_623, NC_010376_1_430, NC_010376_1_1093, NC_010376_1_575, NC_010376_1_270